Thiamine metabolism - Sphingobium sp. JS3065
KEGG pathway spjs00730
Organism: Sphingobium sp. JS3065 (Prokaryotes > Bacteria > Alphaproteobacteria > Sphingobium)
Projected from a reference pathway through KEGG orthologs, so not all of it need apply to this organism.
Only part of this genome's gene assignments is listed here.
Class: Metabolism > Metabolism of cofactors and vitamins

Thiamine biosynthesis, archaea, AIR (+ NAD+) => TMP/TPP (module M00896, partly present):
1. Glycine + NAD+ => ADP-5-ethyl-4-methylthiazole-2-carboxylate. Reaction R12026.
2. ADP-5-ethyl-4-methylthiazole-2-carboxylate => 2-(2-Carboxy-4-methylthiazol-5-yl)ethyl phosphate. Reaction R10711.
3. New starting compound: Aminoimidazole ribotide => 4-Amino-2-methyl-5-(phosphooxymethyl)pyrimidine. Aminoimidazole ribotide + S-Adenosyl-L-methionine <=> 4-Amino-2-methyl-5-(phosphooxymethyl)pyrimidine + 5'-Deoxyadenosine + L-Methionine + Formate + CO (R03472, EC 4.1.99.17). Catalysed by phosphomethylpyrimidine synthase: thiC (NUH86_15075).
4. 4-Amino-2-methyl-5-(phosphooxymethyl)pyrimidine => 4-Amino-5-hydroxymethyl-2-methylpyrimidine diphosphate. ATP + 4-Amino-2-methyl-5-(phosphooxymethyl)pyrimidine <=> ADP + 4-Amino-5-hydroxymethyl-2-methylpyrimidine diphosphate (R04509, EC 2.7.4.7). Catalysed by hydroxymethylpyrimidine/phosphomethylpyrimidine kinase: thiD (NUH86_10605).
5. 4-Amino-5-hydroxymethyl-2-methylpyrimidine diphosphate + 2-(2-Carboxy-4-methylthiazol-5-yl)ethyl phosphate => Thiamin monophosphate. Reaction R10712.
6. Thiamin monophosphate => Thiamin diphosphate. ATP + Thiamin monophosphate <=> ADP + Thiamin diphosphate (R00617, EC 2.7.4.16). Catalysed by thiamine-monophosphate kinase: thiL (NUH86_14780).

Further reactions:
* 1-Deoxy-D-xylulose 5-phosphate + Iminoglycine + Thiocarboxy-[sulfur-carrier protein] => 2-[(2R,5Z)-2-Carboxy-4-methylthiazol-5(2H)-ylidene]ethyl phosphate. 1-Deoxy-D-xylulose 5-phosphate + Iminoglycine + Thiocarboxy-[sulfur-carrier protein] <=> 2-[(2R,5Z)-2-Carboxy-4-methylthiazol-5(2H)-ylidene]ethyl phosphate + Sulfur-carrier protein + 2 H2O (R10247, EC 2.8.1.10). Catalysed by thiazole synthase: thiS (NUH86_12235).
* 4-Amino-5-hydroxymethyl-2-methylpyrimidine => 4-Amino-2-methyl-5-(phosphooxymethyl)pyrimidine. ATP + 4-Amino-5-hydroxymethyl-2-methylpyrimidine <=> ADP + 4-Amino-2-methyl-5-(phosphooxymethyl)pyrimidine (R03471, EC 2.7.1.49). Catalysed by hydroxymethylpyrimidine/phosphomethylpyrimidine kinase: thiD.
* D-Glyceraldehyde 3-phosphate + Pyruvate => 1-Deoxy-D-xylulose 5-phosphate. Pyruvate + D-Glyceraldehyde 3-phosphate <=> 1-Deoxy-D-xylulose 5-phosphate + CO2 (R05636, EC 2.2.1.7). Catalysed by 1-deoxy-D-xylulose-5-phosphate synthase: dxs (NUH86_03440).
